CoA synthesis in Ruminococcaceae nov ERR1022311
Subsystem of AGORA2 Ruminococcaceae nov ERR1022311, a genome-scale metabolic model of Ruminococcaceae nov ERR1022311, version 2.01. It holds 10 reactions and 7 genes.

1. acyl-carrier protein synthase (ACPS1), EC 2.7.8.7
   apoprotein + CoA → acyl carrier protein + H+ + adenosine 3,5-bismonophosphate(4-)  (cytosol)
   MetaNetX MNXR81542

2. 3-methyl-2-oxobutanoate hydroxymethyltransferase (MOHMT), EC 2.1.2.11
   3-methyl-2-oxobutanoate + H2O + 5,10-Methylenetetrahydrofolate → 2-Dehydropantoate + 5,6,7,8-Tetrahydrofolate  (cytosol)
   Genes: ERR1022311.contigs.RAST.CDS.645
   MetaNetX MNXR3626

3. 2 dehydropantoate 2 reductase (DPRr), EC 1.1.1.169
   2-Dehydropantoate + H+ + NADPH ⇌ NADP+ + (R)-Pantoate  (cytosol)
   Genes: ERR1022311.contigs.RAST.CDS.2416
   MetaNetX MNXR1788

4. pantothenate synthase (PANTS), EC 6.3.2.1
   beta-alanine + ATP + (R)-Pantoate → AMP + H+ + (R)-Pantothenate + Diphosphate  (cytosol)
   Genes: ERR1022311.contigs.RAST.CDS.644
   MetaNetX MNXR4088

5. Pantothenate Kinase (PNTK), EC 2.7.1.33
   ATP + (R)-Pantothenate → D-4-Phosphopantothenate + ADP + H+  (cytosol)
   Genes: ERR1022311.contigs.RAST.CDS.1492
   Rhea 16376; KEGG R03018; MetaNetX MNXR103050

6. Phosphopantothenate-Cysteine Ligase (PPNCL3), EC 6.3.2.-, 6.3.2.5
   D-4-Phosphopantothenate + ATP + L-cysteine → N-((R)-4-Phosphopantothenoyl)-L-cysteine + AMP + H+ + Diphosphate  (cytosol)
   Genes: ERR1022311.contigs.RAST.CDS.2112
   Rhea 25159; KEGG R04230; MetaNetX MNXR103120

7. Phosphopantothenoylcysteine Decarboxylase (PPCDC), EC 4.1.1.36
   N-((R)-4-Phosphopantothenoyl)-L-cysteine + H+ → CO2 + Pantetheine 4-phosphate  (cytosol)
   Genes: ERR1022311.contigs.RAST.CDS.2112 and ERR1022311.contigs.RAST.CDS.2112
   Rhea 16796; KEGG R03269; MetaNetX MNXR103098

8. Phosphopantetheine Adenylyltransferase (Ec 2.7.7.3) (PTPAT)
   ATP + H+ + Pantetheine 4-phosphate → Dephospho-CoA + Diphosphate  (cytosol)
   Genes: ERR1022311.contigs.RAST.CDS.797
   MetaNetX MNXR4514

9. Dephospho Coenzyme A Kinase (DPCOAK), EC 2.7.1.24
   ATP + Dephospho-CoA → ADP + CoA + H+  (cytosol)
   Genes: ERR1022311.contigs.RAST.CDS.905
   Rhea 18248; KEGG R00130; MetaNetX MNXR97762

10. (R)-4-Phosphopantothenate:L-Cysteine Ligase Ec:6.3.2.5 (r0671)
   D-4-Phosphopantothenate + CTP + L-cysteine → N-((R)-4-Phosphopantothenoyl)-L-cysteine + CMP + H+ + Diphosphate  (cytosol)
   Genes: ERR1022311.contigs.RAST.CDS.2112
   MetaNetX MNXR4400